Pathway: Biosynthesis of secondary metabolites - Bifidobacterium adolescentis ATCC 15703 (part 1 of 2)
KEGG pathway bad01110
Organism: Bifidobacterium adolescentis ATCC 15703 (Prokaryotes > Bacteria > Actinomycetota > Bifidobacterium)
Projected from a reference pathway through KEGG orthologs, so not all of it need apply to this organism.
Class: Pathway map

Valine/isoleucine biosynthesis, pyruvate => valine / 2-oxobutanoate => isoleucine (module M00019, complete in this genome)
(1) Pyruvate <=> (S)-2-Acetolactate. (S)-2-Acetolactate + CO2 <=> 2 Pyruvate (R00226, EC 2.2.1.6). Catalysed by acetolactate synthase I/II/III large subunit: ilvB1 (BAD_0221); acetolactate synthase I/III small subunit: ilvN (BAD_0220).
(2) (S)-2-Acetolactate <=> 3-Hydroxy-3-methyl-2-oxobutanoic acid (R05071, EC 1.1.1.86). Catalysed by ketol-acid reductoisomerase: ilvC2 (BAD_0081), ilvC1 (BAD_0082).
(3) 3-Hydroxy-3-methyl-2-oxobutanoic acid <=> (R)-2,3-Dihydroxy-3-methylbutanoate. (R)-2,3-Dihydroxy-3-methylbutanoate + NADP+ <=> 3-Hydroxy-3-methyl-2-oxobutanoic acid + NADPH + H+ (R04440, EC 1.1.1.86). Catalysed by ketol-acid reductoisomerase: ilvC2, ilvC1.
Alternative to steps 2-3: (S)-2-Acetolactate => (R)-2,3-Dihydroxy-3-methylbutanoate. (R)-2,3-Dihydroxy-3-methylbutanoate + NADP+ <=> (S)-2-Acetolactate + NADPH + H+ (R04439, EC 1.1.1.86). Catalysed by ketol-acid reductoisomerase: ilvC2, ilvC1.
(4) (R)-2,3-Dihydroxy-3-methylbutanoate <=> 3-Methyl-2-oxobutanoic acid. (R)-2,3-Dihydroxy-3-methylbutanoate <=> 3-Methyl-2-oxobutanoic acid + H2O (R04441, EC 4.2.1.9). Catalysed by dihydroxy-acid dehydratase: ilvD (BAD_0539).
(5) 3-Methyl-2-oxobutanoic acid <=> L-Valine. L-Valine + 2-Oxoglutarate <=> 3-Methyl-2-oxobutanoic acid + L-Glutamate (R01214, EC 2.6.1.42). Catalysed by branched-chain amino acid aminotransferase: ilvE (BAD_0743).
(6) New starting compound: 2-Oxobutanoate <=> (S)-2-Aceto-2-hydroxybutanoate. Pyruvate + 2-Oxobutanoate <=> (S)-2-Aceto-2-hydroxybutanoate + CO2 (R08648, EC 2.2.1.6). Catalysed by acetolactate synthase I/II/III large subunit: ilvB1; acetolactate synthase I/III small subunit: ilvN.
(7) (S)-2-Aceto-2-hydroxybutanoate <=> (R)-3-Hydroxy-3-methyl-2-oxopentanoate (R05069, EC 1.1.1.86). Catalysed by ketol-acid reductoisomerase: ilvC2, ilvC1.
(8) (R)-3-Hydroxy-3-methyl-2-oxopentanoate <=> (R)-2,3-Dihydroxy-3-methylpentanoate. (R)-2,3-Dihydroxy-3-methylpentanoate + NADP+ <=> (R)-3-Hydroxy-3-methyl-2-oxopentanoate + NADPH + H+ (R05068, EC 1.1.1.86). Catalysed by ketol-acid reductoisomerase: ilvC2, ilvC1.
(9) (R)-2,3-Dihydroxy-3-methylpentanoate <=> (S)-3-Methyl-2-oxopentanoic acid. (R)-2,3-Dihydroxy-3-methylpentanoate <=> (S)-3-Methyl-2-oxopentanoic acid + H2O (R05070, EC 4.2.1.9). Catalysed by dihydroxy-acid dehydratase: ilvD.
(10) (S)-3-Methyl-2-oxopentanoic acid <=> L-Isoleucine. L-Isoleucine + 2-Oxoglutarate <=> (S)-3-Methyl-2-oxopentanoic acid + L-Glutamate (R02199, EC 2.6.1.42). Catalysed by branched-chain amino acid aminotransferase: ilvE.

Threonine biosynthesis, aspartate => homoserine => threonine (module M00018, complete in this genome)
(1) L-Aspartate <=> 4-Phospho-L-aspartate. ATP + L-Aspartate <=> ADP + 4-Phospho-L-aspartate (R00480, EC 2.7.2.4). Catalysed by aspartate kinase: askA (BAD_0139).
(2) 4-Phospho-L-aspartate <=> L-Aspartate 4-semialdehyde. L-Aspartate 4-semialdehyde + Orthophosphate + NADP+ <=> 4-Phospho-L-aspartate + NADPH + H+ (R02291, EC 1.2.1.11). Catalysed by aspartate-semialdehyde dehydrogenase: asd (BAD_0141).
(3) L-Aspartate 4-semialdehyde <=> L-Homoserine. L-Homoserine + NAD+ <=> L-Aspartate 4-semialdehyde + NADH + H+ (R01773, EC 1.1.1.3). Catalysed by homoserine dehydrogenase: thrA (BAD_1416). Alternatively: L-Homoserine + NADP+ <=> L-Aspartate 4-semialdehyde + NADPH + H+ (R01775, EC 1.1.1.3). Catalysed by homoserine dehydrogenase: thrA.
(4) L-Homoserine <=> O-Phospho-L-homoserine. ATP + L-Homoserine <=> ADP + O-Phospho-L-homoserine (R01771, EC 2.7.1.39). Catalysed by homoserine kinase: thrB (BAD_1415).
(5) O-Phospho-L-homoserine <=> L-Threonine. O-Phospho-L-homoserine + H2O <=> L-Threonine + Orthophosphate (R01466, EC 4.2.3.1). Catalysed by threonine synthase: thrC (BAD_0903).

Leucine biosynthesis, 2-oxoisovalerate => 2-oxoisocaproate (module M00432, complete in this genome)
(1) 3-Methyl-2-oxobutanoic acid + Acetyl-CoA <=> alpha-Isopropylmalate. alpha-Isopropylmalate + CoA <=> Acetyl-CoA + 3-Methyl-2-oxobutanoic acid + H2O (R01213, EC 2.3.3.13). Catalysed by 2-isopropylmalate synthase: BAD_0145.
(2) alpha-Isopropylmalate <=> (2R,3S)-3-Isopropylmalate. alpha-Isopropylmalate <=> 2-Isopropylmaleate + H2O (R03968, EC 4.2.1.33). Catalysed by 3-isopropylmalate/(R)-2-methylmalate dehydratase large subunit: leuC (BAD_0179); 3-isopropylmalate/(R)-2-methylmalate dehydratase small subunit: leuD (BAD_0180). Then: (2R,3S)-3-Isopropylmalate <=> 2-Isopropylmaleate + H2O (R04001, EC 4.2.1.33). Catalysed by 3-isopropylmalate/(R)-2-methylmalate dehydratase large subunit: leuC; 3-isopropylmalate/(R)-2-methylmalate dehydratase small subunit: leuD.
(3) (2R,3S)-3-Isopropylmalate => 4-Methyl-2-oxopentanoate. (2R,3S)-3-Isopropylmalate + NAD+ <=> (2S)-2-Isopropyl-3-oxosuccinate + NADH + H+ (R04426, EC 1.1.1.85). Catalysed by 3-isopropylmalate dehydrogenase: leuB (BAD_1340). Then: 4-Methyl-2-oxopentanoate + CO2 <=> (2S)-2-Isopropyl-3-oxosuccinate (R01652). Non-enzymatic.

dTDP-L-Rha biosynthesis, Glc-1P => dTDP-L-Rha (module M00793, complete in this genome)
(1) D-Glucose 1-phosphate <=> dTDP-glucose. dTTP + D-Glucose 1-phosphate <=> Diphosphate + dTDP-glucose (R02328, EC 2.7.7.24). Catalysed by glucose-1-phosphate thymidylyltransferase: BAD_1509.
(2) dTDP-glucose <=> dTDP-4-oxo-6-deoxy-D-glucose. dTDP-glucose <=> dTDP-4-oxo-6-deoxy-D-glucose + H2O (R06513, EC 4.2.1.46). Catalysed by dTDP-glucose 4,6-dehydratase: rmlB1 (BAD_1495), rmlB1 (BAD_1507).
(3) dTDP-4-oxo-6-deoxy-D-glucose <=> dTDP-4-dehydro-beta-L-rhamnose (R06514, EC 5.1.3.13). Catalysed by dTDP-4-dehydrorhamnose 3,5-epimerase/reductase: rmlCD (BAD_1508).
(4) dTDP-4-dehydro-beta-L-rhamnose <=> dTDP-L-rhamnose. dTDP-L-rhamnose + NADP+ <=> dTDP-4-dehydro-beta-L-rhamnose + NADPH + H+ (R02777, EC 1.1.1.133). Catalysed by dTDP-4-dehydrorhamnose 3,5-epimerase/reductase: rmlCD.

Histidine biosynthesis, PRPP => histidine (module M00026, partly present)
(1) 5-Phospho-alpha-D-ribose 1-diphosphate <=> 1-(5-Phospho-D-ribosyl)-ATP. 1-(5-Phospho-D-ribosyl)-ATP + Diphosphate <=> ATP + 5-Phospho-alpha-D-ribose 1-diphosphate (R01071, EC 2.4.2.17). Catalysed by ATP phosphoribosyltransferase: hisG (BAD_0795).
(2) 1-(5-Phospho-D-ribosyl)-ATP <=> Phosphoribosyl-AMP. 1-(5-Phospho-D-ribosyl)-ATP + H2O <=> Phosphoribosyl-AMP + Diphosphate (R04035, EC 3.6.1.31). Catalysed by phosphoribosyl-ATP pyrophosphohydrolase: hisE (BAD_0794).
(3) Phosphoribosyl-AMP <=> 5-(5-Phospho-D-ribosylaminoformimino)-1-(5-phosphoribosyl)-imidazole-4-carboxamide. Phosphoribosyl-AMP + H2O <=> 5-(5-Phospho-D-ribosylaminoformimino)-1-(5-phosphoribosyl)-imidazole-4-carboxamide (R04037, EC 3.5.4.19). Catalysed by phosphoribosyl-AMP cyclohydrolase: hisI (BAD_0788).
(4) 5-(5-Phospho-D-ribosylaminoformimino)-1-(5-phosphoribosyl)-imidazole-4-carboxamide <=> N-(5'-Phospho-D-1'-ribulosylformimino)-5-amino-1-(5''-phospho-D-ribosyl)-4-imidazolecarboxamide (R04640, EC 5.3.1.16). Catalysed by phosphoribosyl isomerase A: hisA (BAD_1124).
(5) N-(5'-Phospho-D-1'-ribulosylformimino)-5-amino-1-(5''-phospho-D-ribosyl)-4-imidazolecarboxamide <=> D-erythro-1-(Imidazol-4-yl)glycerol 3-phosphate. N-(5'-Phospho-D-1'-ribulosylformimino)-5-amino-1-(5''-phospho-D-ribosyl)-4-imidazolecarboxamide + L-Glutamine <=> D-erythro-1-(Imidazol-4-yl)glycerol 3-phosphate + 1-(5'-Phosphoribosyl)-5-amino-4-imidazolecarboxamide + L-Glutamate (R04558, EC 4.3.2.10). Catalysed by imidazole glycerol-phosphate synthase subunit HisF: hisF (BAD_0787); imidazole glycerol-phosphate synthase subunit HisH: hisH (BAD_1125).
(6) D-erythro-1-(Imidazol-4-yl)glycerol 3-phosphate <=> 3-(Imidazol-4-yl)-2-oxopropyl phosphate. D-erythro-1-(Imidazol-4-yl)glycerol 3-phosphate <=> 3-(Imidazol-4-yl)-2-oxopropyl phosphate + H2O (R03457, EC 4.2.1.19). Catalysed by imidazoleglycerol-phosphate dehydratase: hisB (BAD_1127).
(7) 3-(Imidazol-4-yl)-2-oxopropyl phosphate <=> L-Histidinol phosphate. L-Histidinol phosphate + 2-Oxoglutarate <=> 3-(Imidazol-4-yl)-2-oxopropyl phosphate + L-Glutamate (R03243, EC 2.6.1.9). Catalysed by histidinol-phosphate aminotransferase: hisC (BAD_1128).
(8) L-Histidinol phosphate <=> L-Histidinol. Reaction R03013. No gene is listed for this step.
(9) L-Histidinol <=> L-Histidinal. L-Histidinol + NAD+ <=> L-Histidinal + NADH + H+ (R03012, EC 1.1.1.23). Catalysed by histidinol dehydrogenase: hisD (BAD_1129).
(10) L-Histidinal <=> L-Histidine. L-Histidinal + H2O + NAD+ <=> L-Histidine + NADH + H+ (R01163, EC 1.1.1.23). Catalysed by histidinol dehydrogenase: hisD.

C5 isoprenoid biosynthesis, non-mevalonate pathway (module M00096, partly present)
(1) D-Glyceraldehyde 3-phosphate + Pyruvate <=> 1-Deoxy-D-xylulose 5-phosphate. Pyruvate + D-Glyceraldehyde 3-phosphate <=> 1-Deoxy-D-xylulose 5-phosphate + CO2 (R05636, EC 2.2.1.7). Catalysed by 1-deoxy-D-xylulose-5-phosphate synthase: dxs (BAD_0513).
(2) 1-Deoxy-D-xylulose 5-phosphate <=> 2-C-Methyl-D-erythritol 4-phosphate. 2-C-Methyl-D-erythritol 4-phosphate + NADP+ <=> 1-Deoxy-D-xylulose 5-phosphate + NADPH + H+ (R05688, EC 1.1.1.267). Catalysed by 1-deoxy-D-xylulose-5-phosphate reductoisomerase: ispC (BAD_1158).
(3) 2-C-Methyl-D-erythritol 4-phosphate <=> 4-(Cytidine 5'-diphospho)-2-C-methyl-D-erythritol. 2-C-Methyl-D-erythritol 4-phosphate + CTP <=> 4-(Cytidine 5'-diphospho)-2-C-methyl-D-erythritol + Diphosphate (R05633, EC 2.7.7.60). Catalysed by 2-C-methyl-D-erythritol 4-phosphate cytidylyltransferase: ispD (BAD_0269).
(4) 4-(Cytidine 5'-diphospho)-2-C-methyl-D-erythritol <=> 2-Phospho-4-(cytidine 5'-diphospho)-2-C-methyl-D-erythritol. 4-(Cytidine 5'-diphospho)-2-C-methyl-D-erythritol + ATP <=> 2-Phospho-4-(cytidine 5'-diphospho)-2-C-methyl-D-erythritol + ADP (R05634, EC 2.7.1.148). Catalysed by 4-diphosphocytidyl-2-C-methyl-D-erythritol kinase: ispE (BAD_1616).
(5) 2-Phospho-4-(cytidine 5'-diphospho)-2-C-methyl-D-erythritol <=> 2-C-Methyl-D-erythritol 2,4-cyclodiphosphate. 2-Phospho-4-(cytidine 5'-diphospho)-2-C-methyl-D-erythritol <=> 2-C-Methyl-D-erythritol 2,4-cyclodiphosphate + CMP (R05637, EC 4.6.1.12). Catalysed by 2-C-methyl-D-erythritol 2,4-cyclodiphosphate synthase: ispF (BAD_0669).
(6) 2-C-Methyl-D-erythritol 2,4-cyclodiphosphate <=> 1-Hydroxy-2-methyl-2-butenyl 4-diphosphate. 2-C-Methyl-D-erythritol 2,4-cyclodiphosphate + 2 Reduced ferredoxin <=> 1-Hydroxy-2-methyl-2-butenyl 4-diphosphate + H2O + 2 Oxidized ferredoxin (R08689, EC 1.17.7.1). Catalysed by (E)-4-hydroxy-3-methylbut-2-enyl-diphosphate synthase: ispG (BAD_1157). Alternatively: 1-Hydroxy-2-methyl-2-butenyl 4-diphosphate + H2O + Oxidized flavodoxin <=> 2-C-Methyl-D-erythritol 2,4-cyclodiphosphate + Reduced flavodoxin (R10859, EC 1.17.7.3). Catalysed by (E)-4-hydroxy-3-methylbut-2-enyl-diphosphate synthase: ispG.
(7) 1-Hydroxy-2-methyl-2-butenyl 4-diphosphate <=> Isopentenyl diphosphate. 1-Hydroxy-2-methyl-2-butenyl 4-diphosphate + 2 Reduced ferredoxin + 2 H+ <=> Isopentenyl diphosphate + 2 Oxidized ferredoxin + H2O (R05884, EC 1.17.7.4). Catalysed by 4-hydroxy-3-methylbut-2-en-1-yl diphosphate reductase: ispH (BAD_1081).
(8) Isopentenyl diphosphate <=> Dimethylallyl diphosphate. Reaction R01123. No gene is listed for this step.

Lysine biosynthesis, DAP aminotransferase pathway, aspartate => lysine (module M00527, partly present)
(1) L-Aspartate <=> 4-Phospho-L-aspartate. Reaction R00480 (askA), as in step 1 of module M00018.
(2) 4-Phospho-L-aspartate <=> L-Aspartate 4-semialdehyde. Reaction R02291 (asd), as in step 2 of module M00018.
(3) L-Aspartate 4-semialdehyde <=> (2S,4S)-4-Hydroxy-2,3,4,5-tetrahydrodipicolinate. L-Aspartate 4-semialdehyde + Pyruvate <=> (2S,4S)-4-Hydroxy-2,3,4,5-tetrahydrodipicolinate + H2O (R10147, EC 4.3.3.7). Catalysed by 4-hydroxy-tetrahydrodipicolinate synthase: dapA (BAD_1297).
(4) (2S,4S)-4-Hydroxy-2,3,4,5-tetrahydrodipicolinate <=> 2,3,4,5-Tetrahydrodipicolinate. 2,3,4,5-Tetrahydrodipicolinate + NAD+ + H2O <=> (2S,4S)-4-Hydroxy-2,3,4,5-tetrahydrodipicolinate + NADH + H+ (R04198, EC 1.17.1.8). Catalysed by 4-hydroxy-tetrahydrodipicolinate reductase: dapB (BAD_1303). Alternatively: 2,3,4,5-Tetrahydrodipicolinate + NADP+ + H2O <=> (2S,4S)-4-Hydroxy-2,3,4,5-tetrahydrodipicolinate + NADPH + H+ (R04199, EC 1.17.1.8). Catalysed by 4-hydroxy-tetrahydrodipicolinate reductase: dapB.
(5) 2,3,4,5-Tetrahydrodipicolinate <=> LL-2,6-Diaminoheptanedioate. Reaction R07613. No gene is listed for this step.
(6) LL-2,6-Diaminoheptanedioate <=> meso-2,6-Diaminoheptanedioate (R02735, EC 5.1.1.7). Catalysed by diaminopimelate epimerase: dapF (BAD_1167).
(7) meso-2,6-Diaminoheptanedioate <=> L-Lysine. meso-2,6-Diaminoheptanedioate <=> L-Lysine + CO2 (R00451, EC 4.1.1.20). Catalysed by diaminopimelate decarboxylase: lysA (BAD_1417).

Shikimate pathway, phosphoenolpyruvate + erythrose-4P => chorismate (module M00022, partly present)
(1) Phosphoenolpyruvate + D-Erythrose 4-phosphate <=> 2-Dehydro-3-deoxy-D-arabino-heptonate 7-phosphate. Phosphoenolpyruvate + D-Erythrose 4-phosphate + H2O <=> 2-Dehydro-3-deoxy-D-arabino-heptonate 7-phosphate + Orthophosphate (R01826, EC 2.5.1.54). Catalysed by 3-deoxy-7-phosphoheptulonate synthase: aroG2 (BAD_0273), aroG (BAD_0274).
(2) 2-Dehydro-3-deoxy-D-arabino-heptonate 7-phosphate <=> 3-Dehydroquinate. 2-Dehydro-3-deoxy-D-arabino-heptonate 7-phosphate <=> 3-Dehydroquinate + Orthophosphate (R03083, EC 4.2.3.4). Catalysed by shikimate kinase / 3-dehydroquinate synthase: aroB (BAD_0705).
(3) 3-Dehydroquinate <=> 3-Dehydroshikimate. 3-Dehydroquinate <=> 3-Dehydroshikimate + H2O (R03084, EC 4.2.1.10). Catalysed by 3-dehydroquinate dehydratase II: aroQ (BAD_0706).
(4) 3-Dehydroshikimate <=> Shikimate. Reaction R02413. No gene is listed for this step.
(5) Shikimate <=> Shikimate 3-phosphate. ATP + Shikimate <=> ADP + Shikimate 3-phosphate (R02412, EC 2.7.1.71). Catalysed by shikimate kinase / 3-dehydroquinate synthase: aroB.
(6) Shikimate 3-phosphate <=> 5-O-(1-Carboxyvinyl)-3-phosphoshikimate. Phosphoenolpyruvate + Shikimate 3-phosphate <=> Orthophosphate + 5-O-(1-Carboxyvinyl)-3-phosphoshikimate (R03460, EC 2.5.1.19). Catalysed by 3-phosphoshikimate 1-carboxyvinyltransferase: BAD_0685.
(7) 5-O-(1-Carboxyvinyl)-3-phosphoshikimate <=> Chorismate. 5-O-(1-Carboxyvinyl)-3-phosphoshikimate <=> Chorismate + Orthophosphate (R01714, EC 4.2.3.5). Catalysed by chorismate synthase: aroC (BAD_0704).

Ornithine-ammonia cycle (module M00978, partly present)
(1) Ammonia <=> L-Glutamine. ATP + L-Glutamate + Ammonia <=> ADP + Orthophosphate + L-Glutamine (R00253, EC 6.3.1.2). Catalysed by glutamine synthetase: glnA1 (BAD_0943), glnA2 (BAD_1123).
(2) L-Glutamine <=> Carbamoyl phosphate. 2 ATP + L-Glutamine + HCO3- + H2O <=> 2 ADP + Orthophosphate + L-Glutamate + Carbamoyl phosphate (R00575, EC 6.3.5.5). Catalysed by carbamoyl-phosphate synthase large subunit: carB (BAD_0536); carbamoyl-phosphate synthase small subunit: carA (BAD_0535).
(3) Carbamoyl phosphate <=> L-Citrulline. Carbamoyl phosphate + L-Ornithine <=> Orthophosphate + L-Citrulline (R01398, EC 2.1.3.3). Catalysed by ornithine carbamoyltransferase: argF (BAD_0921).
(4) L-Citrulline <=> N-(L-Arginino)succinate. ATP + L-Citrulline + L-Aspartate <=> AMP + Diphosphate + N-(L-Arginino)succinate (R01954, EC 6.3.4.5). Catalysed by argininosuccinate synthase: argG (BAD_0919).
(5) N-(L-Arginino)succinate <=> L-Arginine. N-(L-Arginino)succinate <=> Fumarate + L-Arginine (R01086, EC 4.3.2.1). Catalysed by argininosuccinate lyase: argH (BAD_0918).
(6) L-Arginine <=> CO2 + Ammonia. Reaction R13308. No gene is listed for this step.

Phenylalanine biosynthesis, chorismate => phenylpyruvate => phenylalanine (module M00024, partly present)
(1) Chorismate <=> Prephenate (R01715, EC 5.4.99.5). Catalysed by chorismate mutase: BAD_1452; chorismate mutase / prephenate dehydratase: pheA (BAD_1067).
(2) Prephenate <=> Phenylpyruvate. Prephenate <=> Phenylpyruvate + H2O + CO2 (R01373, EC 4.2.1.51). Catalysed by chorismate mutase / prephenate dehydratase: pheA.
(3) Phenylpyruvate <=> L-Phenylalanine. L-Phenylalanine + 2-Oxoglutarate <=> Phenylpyruvate + L-Glutamate (R00694, EC 2.6.1.1, 2.6.1.9). Catalysed by aspartate aminotransferase: aspC (BAD_0244); histidinol-phosphate aminotransferase: hisC; aspartate aminotransferase: BAD_0196.

C10-C20 isoprenoid biosynthesis, bacteria (module M00364, partly present)
(1) Dimethylallyl diphosphate + Isopentenyl diphosphate <=> Geranyl diphosphate. Dimethylallyl diphosphate + Isopentenyl diphosphate <=> Diphosphate + Geranyl diphosphate (R01658, EC 2.5.1.1). Catalysed by geranylgeranyl diphosphate synthase, type I: idsA (BAD_1013).
(2) Geranyl diphosphate + Isopentenyl diphosphate <=> trans,trans-Farnesyl diphosphate. Geranyl diphosphate + Isopentenyl diphosphate <=> Diphosphate + trans,trans-Farnesyl diphosphate (R02003, EC 2.5.1.10). Catalysed by geranylgeranyl diphosphate synthase, type I: idsA.
(3) trans,trans-Farnesyl diphosphate + Isopentenyl diphosphate <=> Geranylgeranyl diphosphate. trans,trans-Farnesyl diphosphate + Isopentenyl diphosphate <=> Diphosphate + Geranylgeranyl diphosphate (R02061, EC 2.5.1.29). Catalysed by geranylgeranyl diphosphate synthase, type I: idsA.

Trehalose biosynthesis, D-glucose-1P => trehalose (module M00565, partly present)
(1) D-Glucose 1-phosphate <=> ADP-glucose. ATP + D-Glucose 1-phosphate <=> Diphosphate + ADP-glucose (R00948, EC 2.7.7.27). Catalysed by glucose-1-phosphate adenylyltransferase: glgC (BAD_0716).
(2) ADP-glucose <=> Amylose. Reaction R02421. No gene is listed for this step.
(3) Amylose <=> Starch (R02110, EC 2.4.1.18). Catalysed by 1,4-alpha-glucan branching enzyme: glgB (BAD_0667).
(4) Starch <=> Maltodextrin. Starch + n H2O <=> (n+1) Maltodextrin (R11261, EC 3.2.1.68). Catalysed by isoamylase: BAD_0311, treX (BAD_0683).
(5) Maltodextrin <=> 1-alpha-D-[(1->4)-alpha-D-Glucosyl](n-1)-alpha-D-glucopyranoside. Reaction R01824. No gene is listed for this step.
(6) 1-alpha-D-[(1->4)-alpha-D-Glucosyl](n-1)-alpha-D-glucopyranoside <=> alpha,alpha-Trehalose. Reaction R11256. No gene is listed for this step.

Further reactions
L-Glutamate <=> L-Glutamyl-tRNA(Glu). tRNA(Glu) + L-Glutamate + ATP <=> L-Glutamyl-tRNA(Glu) + Diphosphate + AMP (R05578, EC 6.1.1.17). Catalysed by glutamyl-tRNA synthetase: gltX (BAD_0176).
2-Phosphoglycolate <=> Glycolate. 2-Phosphoglycolate + H2O <=> Glycolate + Orthophosphate (R01334, EC 3.1.3.18). Catalysed by phosphoglycolate phosphatase: BAD_0820.
Glycine <=> L-Serine. 5,10-Methylenetetrahydrofolate + Glycine + H2O <=> Tetrahydrofolate + L-Serine (R00945, EC 2.1.2.1). Catalysed by glycine hydroxymethyltransferase: glyA (BAD_0902).
Glycine <=> Ammonia. Glycine + Tetrahydrofolate + NAD+ <=> 5,10-Methylenetetrahydrofolate + Ammonia + CO2 + NADH + H+ (R01221, EC 1.4.1.27). Catalysed by dihydrolipoyl dehydrogenase: pdhD (BAD_0945); glycine cleavage system H protein: gcvH (BAD_1344).
2,5-Diamino-6-(5-phospho-D-ribosylamino)pyrimidin-4(3H)-one <=> 5-Amino-6-(5'-phosphoribosylamino)uracil. 2,5-Diamino-6-(5-phospho-D-ribosylamino)pyrimidin-4(3H)-one + H2O <=> 5-Amino-6-(5'-phosphoribosylamino)uracil + Ammonia (R03459, EC 3.5.4.26). Catalysed by diaminohydroxyphosphoribosylaminopyrimidine deaminase / 5-amino-6-(5-phosphoribosylamino)uracil reductase: ribD (BAD_0418).
5-Amino-6-(5'-phosphoribosylamino)uracil <=> 5-Amino-6-(5'-phospho-D-ribitylamino)uracil. 5-Amino-6-(5'-phospho-D-ribitylamino)uracil + NADP+ <=> 5-Amino-6-(5'-phosphoribosylamino)uracil + NADPH + H+ (R03458, EC 1.1.1.193). Catalysed by diaminohydroxyphosphoribosylaminopyrimidine deaminase / 5-amino-6-(5-phosphoribosylamino)uracil reductase: ribD.
Riboflavin <=> FMN. ATP + Riboflavin <=> ADP + FMN (R00549, EC 2.7.1.26). Catalysed by riboflavin kinase / FMN adenylyltransferase: ribF (BAD_0357).
FMN <=> FAD. ATP + FMN <=> Diphosphate + FAD (R00161, EC 2.7.7.2). Catalysed by riboflavin kinase / FMN adenylyltransferase: ribF.
1,4-Dihydroxy-2-naphthoate + all-trans-Polyprenyl diphosphate <=> Demethylmenaquinol. all-trans-Polyprenyl diphosphate + 1,4-Dihydroxy-2-naphthoate <=> Demethylmenaquinol + Diphosphate + CO2 (R10757, EC 2.5.1.74). Catalysed by 1,4-dihydroxy-2-naphthoate polyprenyltransferase: BAD_0377.
Indoleglycerol phosphate <=> Indole. Indoleglycerol phosphate <=> Indole + D-Glyceraldehyde 3-phosphate (R02340, EC 4.2.1.20). Catalysed by tryptophan synthase alpha chain: trpA (BAD_0791); tryptophan synthase beta chain: trpBC (BAD_0790).
L-Methionine <=> S-Adenosyl-L-methionine. Orthophosphate + Diphosphate + S-Adenosyl-L-methionine <=> ATP + L-Methionine + H2O (R00177, EC 2.5.1.6). Catalysed by S-adenosylmethionine synthetase: metK (BAD_0541).
Acetyl-CoA + Oxaloacetate <=> Citrate. Citrate + CoA <=> Acetyl-CoA + H2O + Oxaloacetate (R00351, EC 2.3.3.1). Catalysed by citrate synthase: gltA2 (BAD_0460).
Citrate <=> cis-Aconitate. Citrate <=> cis-Aconitate + H2O (R01325, EC 4.2.1.3). Catalysed by aconitate hydratase: acn (BAD_1052).
cis-Aconitate <=> Isocitrate. Isocitrate <=> cis-Aconitate + H2O (R01900, EC 4.2.1.3). Catalysed by aconitate hydratase: acn.
Chorismate <=> Anthranilate. Chorismate + Ammonia <=> Anthranilate + Pyruvate + H2O (R00985, EC 4.1.3.27). Catalysed by anthranilate synthase component I: trpE (BAD_0789).
Chorismate <=> Anthranilate. Chorismate + L-Glutamine <=> Anthranilate + Pyruvate + L-Glutamate (R00986, EC 4.1.3.27). Catalysed by anthranilate synthase component I: trpE.
Anthranilate <=> N-(5-Phospho-D-ribosyl)anthranilate. N-(5-Phospho-D-ribosyl)anthranilate + Diphosphate <=> Anthranilate + 5-Phospho-alpha-D-ribose 1-diphosphate (R01073, EC 2.4.2.18). Catalysed by anthranilate phosphoribosyltransferase: trpD (BAD_1019).
N-(5-Phospho-D-ribosyl)anthranilate <=> 1-(2-Carboxyphenylamino)-1-deoxy-D-ribulose 5-phosphate (R03509, EC 5.3.1.24). Catalysed by phosphoribosyl isomerase A: hisA.
Indoleglycerol phosphate <=> L-Tryptophan. L-Serine + Indoleglycerol phosphate <=> L-Tryptophan + D-Glyceraldehyde 3-phosphate + H2O (R02722, EC 4.2.1.20). Catalysed by tryptophan synthase alpha chain: trpA; tryptophan synthase beta chain: trpBC.
L-Arogenate <=> L-Phenylalanine. L-Arogenate <=> L-Phenylalanine + H2O + CO2 (R00691, EC 4.2.1.51). Catalysed by chorismate mutase / prephenate dehydratase: pheA.
L-Glutamate + L-Cysteine => gamma-L-Glutamyl-L-cysteine. ATP + L-Glutamate + L-Cysteine <=> ADP + Orthophosphate + gamma-L-Glutamyl-L-cysteine (R00894, EC 6.3.2.2). Catalysed by glutamate---cysteine ligase: BAD_1213.
trans,trans-Farnesyl diphosphate <=> di-trans,poly-cis-Undecaprenyl diphosphate. trans,trans-Farnesyl diphosphate + 8 Isopentenyl diphosphate <=> di-trans,poly-cis-Undecaprenyl diphosphate + 8 Diphosphate (R06447, EC 2.5.1.31). Catalysed by undecaprenyl diphosphate synthase: uppS (BAD_1154).
Acetyl-CoA <=> Malonyl-CoA. ATP + Acetyl-CoA + HCO3- <=> ADP + Orthophosphate + Malonyl-CoA (R00742, EC 6.4.1.2). Catalysed by acetyl-CoA/propionyl-CoA/long-chain acyl-CoA carboxylase, biotin carboxylase, biotin carboxyl carrier protein: BAD_0254.
cis-beta-D-Glucosyl-2-hydroxycinnamate <=> cis-2-Hydroxycinnamate. cis-beta-D-Glucosyl-2-hydroxycinnamate + H2O <=> cis-2-Hydroxycinnamate + D-Glucose (R04998, EC 3.2.1.21). Catalysed by beta-glucosidase: BAD_1194, bglX (BAD_1197), BAD_1598, BAD_1610, BAD_1611; beta-glucosidase: BAD_0156, BAD_1287.
Malonyl-CoA <=> Dodecanoyl-[acyl-carrier protein]. Malonyl-CoA + Acetyl-CoA <=> Dodecanoyl-[acyl-carrier protein] (R11671). Catalysed by 3-oxoacyl-[acyl-carrier protein] reductase: BAD_0935.
L-Aspartate <=> Oxaloacetate. L-Aspartate + 2-Oxoglutarate <=> Oxaloacetate + L-Glutamate (R00355, EC 2.6.1.1). Catalysed by aspartate aminotransferase: aspC; aspartate aminotransferase: BAD_0196.
Pyruvate <=> Phosphoenolpyruvate. ATP + Pyruvate <=> ADP + Phosphoenolpyruvate (R00200, EC 2.7.1.40). Catalysed by pyruvate kinase: pyk (BAD_0678).
